Fatty Acid Degradation in Aerococcus christensenii
Subsystem of 87541.3 (emmamglass/ProbioticsAndWomensHealth), a genome-scale metabolic model of Aerococcus christensenii. It holds 3 reactions and 3 genes.
The model file names no subsystems; reactions are grouped by the subsystem or pathway that their identifiers have in BiGG, VMH, KEGG or MetaCyc, so a group may be only a fragment of its pathway.
The model names genes by KEGG entries, such as asan:AWM72_04835. These are probably homologs, not this organism's own genes.

- 1-Alcohol + NAD <=> RCHO + NADH + H+ in the cytosol. primary_alcohol:NAD+ oxidoreductase (EC 1.1.1.1, 1.1.1.71), encoded by asan:AWM72_04835.
- Crotonyl-CoA + H2O <=> (S)-3-Hydroxybutyryl-CoA in the cytosol. Probable Enoyl-Coa Hydratase/Isomerase (EC 4.2.1.-, 4.2.1.17, 4.2.1.55), encoded by acg:AWM71_00205.
- 2 Acetyl-CoA <=> Acetoacetyl-CoA + CoA in the cytosol. Acetyl-Coa C-Acyltransferase, Putative / 3-Ketoacyl-Coa Thiolase, Putative (EC 2.3.1.9), encoded by acg:AWM71_00185.